A KEGG organism pathway
Organism: Variovorax sp. 38R (Prokaryotes > Bacteria > Betaproteobacteria > Variovorax)
Projected from a reference pathway through KEGG orthologs, so not all of it need apply to this organism.
Only part of this genome's gene assignments is listed here.

## Reactions
- Phosphonoacetaldehyde => Phosphonoacetate. Phosphonoacetaldehyde + NAD+ + H2O <=> Phosphonoacetate + NADH + H+ (R04251, EC 1.2.1.-). Catalysed by phosphonoacetaldehyde dehydrogenase: phnY (IG196_07670), phnY (IG196_27945).
- Phosphonoacetate => Acetate. Phosphonoacetate + H2O <=> Acetate + Orthophosphate (R00318, EC 3.11.1.2). Catalysed by phosphonoacetate hydrolase: phnA (IG196_05595), phnA (IG196_07665), phnA (IG196_27950).

The pathway described above: Phosphonate and phosphinate metabolism - Variovorax sp. 38R
KEGG pathway vav00440
Class: Metabolism > Metabolism of other amino acids
